Glycerophospholipid metabolism in Pseudoalteromonas translucida TAC125
Subsystem of Pseudoalteromonas haloplanktis TAC125 (ModelSEED/ProjectNotebooks), a genome-scale metabolic model of Pseudoalteromonas translucida TAC125. It holds 5 reactions and 4 genes.
The model file names no subsystems; reactions are grouped by the subsystem or pathway that their identifiers have in BiGG, VMH, KEGG or MetaCyc, so a group may be only a fragment of its pathway.

reaction | equation | compartment | EC | gene rule | PMID
sn-Glycero-3-phosphocholine glycerophosphohydrolase | Glycerophosphocholine + H2O ⇌ Choline + Glycerol-3-phosphate | cytosol | 3.1.4.2, 3.1.4.46 | peg_2641 | -
sn-Glycero-3-phosphoethanolamine glycerophosphohydrolase | H2O + Glycerophosphoethanolamine ⇌ Aminoethanol + Glycerol-3-phosphate | cytosol | 3.1.4.2, 3.1.4.46 | peg_2641 | -
sn-Glycerol-3-phosphate:NADP+ 2-oxidoreductase | NADP + Glycerol-3-phosphate ⇌ Glycerone-phosphate + H+ + NADPH | cytosol | 1.1.1.94 | peg_354 | -
sn-Glycerol-3-phosphate:NAD+ 2-oxidoreductase | NAD + Glycerol-3-phosphate ⇌ Glycerone-phosphate + H+ + NADH | cytosol | 1.1.1.8, 1.1.1.94 | peg_354 | -
sn-Glycerol-3-phosphate:(acceptor) 2-oxidoreductase | Glycerol-3-phosphate + FAD ⇌ Glycerone-phosphate + FADH2 | cytosol | 1.1.5.3, 1.1.99.5 | peg_3472 or peg_273 | -